A KEGG organism pathway
Organism: Wolbachia endosymbiont of Drosophila innubila (Prokaryotes > Bacteria > Alphaproteobacteria > Wolbachia)
The steps and any description are KEGG's general ones. This genome's genes are matched to them by orthology.

## Reaction sequence 1 (genes listed for only part of it)
Step 1: GTP => 2,5-Diamino-6-(5-phospho-D-ribosylamino)pyrimidin-4(3H)-one. GTP + 4 H2O <=> Formate + 2,5-Diamino-6-(5-phospho-D-ribosylamino)pyrimidin-4(3H)-one + 2 Orthophosphate (R00425, EC 3.5.4.25). Catalysed by GTP cyclohydrolase II: J4T77_00020.
Step 2: 2,5-Diamino-6-(5-phospho-D-ribosylamino)pyrimidin-4(3H)-one => 5-Amino-6-(5'-phosphoribosylamino)uracil. 2,5-Diamino-6-(5-phospho-D-ribosylamino)pyrimidin-4(3H)-one + H2O <=> 5-Amino-6-(5'-phosphoribosylamino)uracil + Ammonia (R03459, EC 3.5.4.26). Catalysed by diaminohydroxyphosphoribosylaminopyrimidine deaminase / 5-amino-6-(5-phosphoribosylamino)uracil reductase: ribD (J4T77_03585).
Step 3: 5-Amino-6-(5'-phosphoribosylamino)uracil => 5-Amino-6-(5'-phospho-D-ribitylamino)uracil. 5-Amino-6-(5'-phospho-D-ribitylamino)uracil + NADP+ <=> 5-Amino-6-(5'-phosphoribosylamino)uracil + NADPH + H+ (R03458, EC 1.1.1.193). Catalysed by diaminohydroxyphosphoribosylaminopyrimidine deaminase / 5-amino-6-(5-phosphoribosylamino)uracil reductase: ribD.
Step 4: 5-Amino-6-(5'-phospho-D-ribitylamino)uracil => 5-Amino-6-(1-D-ribitylamino)uracil. Reaction R07280. No gene is listed for this step.
Step 5: New starting compound: D-Ribulose 5-phosphate => L-3,4-Dihydroxybutan-2-one 4-phosphate. D-Ribulose 5-phosphate <=> L-3,4-Dihydroxybutan-2-one 4-phosphate + Formate (R07281, EC 4.1.99.12). Catalysed by 3,4-dihydroxy 2-butanone 4-phosphate synthase: ribB (J4T77_02915).
Step 6: 5-Amino-6-(1-D-ribitylamino)uracil + L-3,4-Dihydroxybutan-2-one 4-phosphate => 6,7-Dimethyl-8-(D-ribityl)lumazine. 5-Amino-6-(1-D-ribitylamino)uracil + L-3,4-Dihydroxybutan-2-one 4-phosphate <=> 6,7-Dimethyl-8-(D-ribityl)lumazine + 2 H2O + Orthophosphate (R04457, EC 2.5.1.78). Catalysed by 6,7-dimethyl-8-ribityllumazine synthase: J4T77_02610.
Step 7: 6,7-Dimethyl-8-(D-ribityl)lumazine => Riboflavin. 2 6,7-Dimethyl-8-(D-ribityl)lumazine <=> Riboflavin + 5-Amino-6-(1-D-ribitylamino)uracil (R00066, EC 2.5.1.9). Catalysed by riboflavin synthase: J4T77_00645.
Step 8: Riboflavin => FMN. ATP + Riboflavin <=> ADP + FMN (R00549, EC 2.7.1.26). Catalysed by riboflavin kinase / FMN adenylyltransferase: ribF (J4T77_03850).
Step 9: FMN => FAD. ATP + FMN <=> Diphosphate + FAD (R00161, EC 2.7.7.2). Catalysed by riboflavin kinase / FMN adenylyltransferase: ribF.

## Further reactions
Dimethylallyl phosphate + Reduced FMN => Prenylated FMNH2. Dimethylallyl phosphate + Reduced FMN <=> Prenylated FMNH2 + Orthophosphate (R11225, EC 2.5.1.129). Catalysed by flavin prenyltransferase: J4T77_02500.

## Compounds on the reference map, across all species
FAD; GTP; FMN; D-Ribulose 5-phosphate; Dimethylallyl diphosphate; Riboflavin; Ribitol; Reduced riboflavin; 5-Amino-6-(5'-phosphoribosylamino)uracil; 2,5-Diamino-6-(5-phospho-D-ribosylamino)pyrimidin-4(3H)-one; FADH2; Prenol; Lumichrome; Reduced FMN; Dimethylbenzimidazole; 6,7-Dimethyl-8-(D-ribityl)lumazine; 5-Amino-6-(5'-phospho-D-ribitylamino)uracil; 5-Amino-6-(1-D-ribitylamino)uracil; 7-Hydroxy-6-methyl-8-ribityllumazine; L-3,4-Dihydroxybutan-2-one 4-phosphate; 2-Amino-5-formylamino-6-(5-phospho-D-ribosylamino)pyrimidin-4(3H)-one; 2,5-Diamino-6-(5-phospho-D-ribitylamino)pyrimidin-4(3H)-one; Dimethylallyl phosphate; Prenylated FMNH2

This pathway is Riboflavin metabolism - Wolbachia endosymbiont of Drosophila innubila.
KEGG pathway weh00740
Class: Metabolism > Metabolism of cofactors and vitamins

## Related pathways
Pentose phosphate pathway; Purine metabolism; Porphyrin metabolism; Terpenoid backbone biosynthesis
